blankName (saracardoso/Metabolic_Models): Pentose phosphate pathway
Organism: Homo sapiens
29 reactions and 29 genes.

1. MAR04351, EC 5.3.1.6
   ribose-5-phosphate ⇌ ribulose-5-phosphate  (endoplasmic reticulum)
   Genes: RPIA
   Evidence: PMID 14690456, 14988808, 15234337, 2843500

2. MAR04354, EC 5.4.2.2, 5.4.2.7
   ribose-1-phosphate ⇌ ribose-5-phosphate  (cytosol)
   Genes: PGM1 or PGM2
   Evidence: PMID 14953458, 3023765, 5769188, 8050998

3. MAR04052, EC 2.7.6.1
   ATP + ribose-5-phosphate → AMP + H+ + PRPP  (cytosol)
   Genes: PRPS2 or PRPS1 or PRPS1L1
   Evidence: PMID 11101685, 7572345

4. MAR04350, EC 2.7.1.15
   ADP + H+ + ribose-5-phosphate ⇌ ATP + ribose  (cytosol)
   Genes: BABAM2 or RBKS
   Evidence: PMID 13295274, 17618002

5. MAR04841, EC 1.2.1.5
   H+ + NADH + ribose ⇌ NAD+ + ribitol  (cytosol)
   Genes: ALDH3B1 or ALDH3A1 or ALDH3B2 or ALDH1A3
   Evidence: PMID 15234337

6. MAR04352, EC 5.3.1.6
   ribose-5-phosphate ⇌ ribulose-5-phosphate  (cytosol)
   Genes: RPIA
   Evidence: PMID 14690456, 14988808, 15234337, 2843500

7. Ribulose 5-Phosphate 3-Epimerase (MAR08992), EC 5.1.3.1
   2 ribulose-5-phosphate ⇌ 2 D-xylulose-5-phosphate  (cytosol)
   Genes: RPE
   Evidence: PMID 4382012, 13575411

8. MAR04404, EC 2.2.1.1
   D-xylulose-5-phosphate + erythrose-4-phosphate ⇌ fructose-6-phosphate + GAP  (cytosol)
   Genes: TKTL1 or TKTL2 or TKT
   Evidence: PMID 234468, 2495942, 2843500, 3089282, 5141430, 7115375, 7154948, 9924800

9. MAR04565, EC 2.2.1.2
   GAP + sedoheptulose-7-phosphate ⇌ erythrose-4-phosphate + fructose-6-phosphate  (cytosol)
   Genes: TALDO1
   Evidence: PMID 8549825

10. MAR04398, EC 4.1.2.4
   2-deoxy-D-ribose-5-phosphate ⇌ acetaldehyde + GAP  (cytosol)
   Genes: DERA
   Evidence: PMID 4989681, 9226884

11. MAR04501, EC 2.2.1.1
   D-xylulose-5-phosphate + ribose-5-phosphate ⇌ GAP + sedoheptulose-7-phosphate  (cytosol)
   Genes: TKTL1 or TKTL2 or TKT
   Evidence: PMID 13385248, 2495942

12. MAR04477, EC 5.1.3.1
   D-xylulose-5-phosphate → ribulose-5-phosphate  (cytosol)
   Genes: RPE or RPEL1
   Evidence: PMID 15234337, 234468, 2843500 Closed in the default model.

13. MAR04567, EC 2.7.1.11
   ADP + H+ + sedoheptulose-1,7-bisphosphate → ATP + sedoheptulose-7-phosphate  (cytosol)
   Genes: PFKP or PFKL or PFKM
   Evidence: PMID 4084320, 4272358 Closed in the default model.

14. MAR04568, EC 2.7.1.11
   H+ + sedoheptulose-1,7-bisphosphate + UDP → sedoheptulose-7-phosphate + UTP  (cytosol)
   Genes: PFKP or PFKL or PFKM
   Evidence: PMID 11945275 Closed in the default model.

15. MAR04710, EC 5.4.2.7
   2-deoxy-D-ribose-1-phosphate ⇌ 2-deoxy-D-ribose-5-phosphate  (cytosol)
   Genes: PGM2 or ST20
   Evidence: PMID 3023765

16. MAR08074, EC 2.7.1.15
   ATP + deoxyribose → 2-deoxy-D-ribose-5-phosphate + ADP + H+  (cytosol)
   Genes: BABAM2 or RBKS

17. L-Arabinitol 4-Dehydrogenase (MAR09992), EC 3.1.1.4
   NAD+ + D-Arabitol ⇌ H+ + L-xylulose + NADH  (cytosol)
   Evidence: PMID 16435225

18. Hydrolysis of Glycylphenylalanine (MAR11413)
   H2O + Glycyl-Phenylalanine → glycine + phenylalanine  (cytosol) Closed in the default model.

19. MAR04304, EC 1.1.1.49
   glucose-6-phosphate + NADP+ → glucono-1,5-lactone-6-phosphate + H+ + NADPH  (endoplasmic reticulum)
   Genes: G6PD
   Evidence: PMID 15774558, 16756494, 2753047, 4169027

20. MAR04623, EC 3.1.1.31
   glucono-1,5-lactone-6-phosphate + H2O → 6-phospho-D-gluconate + H+  (endoplasmic reticulum)
   Genes: H6PD or PGLS
   Evidence: PMID 3858849, 3932573, 6852020, 971315

21. MAR04473, EC 1.1.1.44
   6-phospho-D-gluconate + NADP+ → CO2 + NADPH + ribulose-5-phosphate  (endoplasmic reticulum)
   Genes: PGD
   Evidence: PMID 12398160, 1504088, 15558954, 16756494, 2753047, 3943305, 6212636, 7194116, 7225115, 7623792

22. MAR08653, EC 3.1.1.31
   glucono-1,5-lactone-6-phosphate + H+ + NADH ⇌ glucose-6-phosphate + NAD+  (endoplasmic reticulum)
   Genes: H6PD or PGLS

23. MAR04306, EC 1.1.1.49
   glucono-1,5-lactone-6-phosphate + H+ + NADPH ⇌ glucose-6-phosphate + NADP+  (cytosol)
   Genes: G6PD
   Evidence: PMID 15774558, 16756494, 2753047, 4169027

24. Glucose 6-Phosphate Dehydrogenase (MAR08971)
   3 glucose-6-phosphate + 3 NADP+ → 3 glucono-1,5-lactone-6-phosphate + 3 H+ + 3 NADPH  (cytosol)
   Genes: G6PD
   Evidence: PMID 4382012, 13575411

25. MAR04625, EC 3.1.1.31
   glucono-1,5-lactone-6-phosphate + H2O → 6-phospho-D-gluconate + H+  (cytosol)
   Genes: H6PD or PGLS
   Evidence: PMID 3858849, 3932573, 6852020, 971315

26. MAR04474, EC 1.1.1.44
   6-phospho-D-gluconate + NADP+ → CO2 + NADPH + ribulose-5-phosphate  (cytosol)
   Genes: PGD
   Evidence: PMID 12398160, 1504088, 15558954, 16756494, 2753047, 3943305, 6212636, 7194116, 7225115, 7623792

27. MAR04476, EC 2.3.1.57
   6-phospho-D-gluconate + ADP + H+ ⇌ ATP + D-gluconic acid  (cytosol)
   Genes: SAT1 or SAT2
   Evidence: PMID 10978316

28. Phosphogluconate Dehydrogenase (MAR08973), EC 1.1.1.44
   3 6-phospho-D-gluconate + 3 NADP+ → 3 CO2 + 3 NADPH + 3 ribulose-5-phosphate  (cytosol)
   Genes: PGD
   Evidence: PMID 4382012, 13575411

29. 6-Phosphogluconolactonase (MAR08985), EC 3.1.1.31
   3 glucono-1,5-lactone-6-phosphate + 3 H2O → 3 6-phospho-D-gluconate + 3 H+  (cytosol)
   Genes: PGLS
   Evidence: PMID 4382012, 13575411